One subsystem of 725.21 (emmamglass/PATHGENN), a genome-scale metabolic model of Haemophilus influenzae biotype aegyptius: 4 reactions and 2 genes.
The model file names no subsystems; reactions are grouped by the subsystem or pathway that their identifiers have in BiGG, VMH, KEGG or MetaCyc, so a group may be only a fragment of its pathway.
The model names genes by KEGG entries, such as dia:Dtpsy_1592. These are probably homologs, not this organism's own genes.

- cis-1,3-Dichloropropene + H2O ⇌ H+ + Cl- + cis-3-Chloro-2-propene-1-ol in the cytosol. cis-1,3-Dichloropropene chlorohydrolase (EC 3.8.1.5), encoded by dia:Dtpsy_1592.
- Dutch liquid + H2O ⇌ 2-Chloroethanol + H+ + Cl- in the cytosol. 1,2-Dichloroethane halidohydrolase (EC 3.8.1.5), encoded by dia:Dtpsy_1592.
- trans-1,3-Dichloropropene + H2O ⇌ trans-3-Chloro-2-propene-1-ol + H+ + Cl- in the cytosol. trans-1,3-Dichloropropene chlorohydrolase (EC 3.8.1.5), encoded by dia:Dtpsy_1592.
- cis-3-Chloro-2-propene-1-ol + NAD ⇌ cis-3-Chloroallyl aldehyde + NADH + H+ in the cytosol. cis-3-Chloro-2-propene-1-ol:NAD+ oxidoreductase (EC 1.1.1.1), encoded by hin:HI0185.

Subsystem: Chloroalkane and chloroalkene degradation